Aminosugar metabolism in Mus musculus
Subsystem of Astrocyte with PAP GSMM (SchroederLabWSU/ecMMU1868-TPS), a genome-scale metabolic model of Mus musculus. It holds 57 reactions and 31 genes.

reaction | equation | compartment | EC | gene rule | PMID
ACGALK: N-acetylgalactosamine kinase | N-Acetyl-D-Galactosamine + ATP + 0.915963 prot_standard => N-Acetyl-D-Galactosamine 1-Phosphate + ADP + H+ | cytoplasm | 2.7.1.157, 2.7.1.162 | - | -
UAGALDP: UDP-N-acetylgalactosamine diphosphorylase | N-Acetyl-D-Galactosamine 1-Phosphate + H+ + 0.915963 prot_standard + Uridine-5'-TrIphosphate => Diphosphate + Uridine-5'-Diphosphate-N-Acetyl-D-Galactosamine | cytoplasm | 2.7.7.83 | - | -
UAG4Ei_REV: UDP-N-acetylglucosamine 4-epimerase (reversible) | 0.0123294 prot_B1AV53 + Uridine-5'-Diphosphate-N-Acetyl-D-Galactosamine => Uridine-5'-Diphosphate-N-Acetyl-Alpha-D-Glucosamine | cytoplasm | 5.1.3.2, 5.1.3.7 | Gale | -
UAG2EMA: UDP-N-acetyl-D-glucosamine 2-epimerase (Hydrolysis) | H2O + 66.6658 prot_Q3TCI8 + Uridine-5'-Diphosphate-N-Acetyl-Alpha-D-Glucosamine => N-Acetyl-D-Mannosamine + H+ + Uridine Diphosphate | cytoplasm | 3.2.1.183, 5.1.3.14, 5.1.3.7 | Gne | -
ACGAM2E_REV: N-acetylglucosamine 2-epimerase (reversible) | N-Acetyl-D-Mannosamine + 0.262811 prot_A0A8Z1S8W2 => N-Acetyl-D-Glucosamine | cytoplasm | 5.1.3.8 | Renbp | -
ACGAM2E: N-acetylglucosamine 2-epimerase | N-Acetyl-D-Glucosamine + 0.262811 prot_A0A8Z1S8W2 => N-Acetyl-D-Mannosamine | cytoplasm | 5.1.3.8 | Renbp | -
ACNML_REV: N-Acetylneuraminate lyase (reversible) | N-Acetyl-D-Mannosamine + 0.915963 prot_standard + Pyruvate => N-Acetylneuraminate | cytoplasm | 4.1.3.3 | - | -
ACNMCT: CTP:N-acylneuraminate cytidylyltransferase | N-Acetylneuraminate + Cytidine-5'-Triphosphate + 0.53837 prot_A0A0N4SW65 => Cytidine-5'-Monophosphate-N-Acetyl-Beta-Neuraminate + Diphosphate | cytoplasm | 2.7.7.43 | Cmas | -
R01115: CMP-N-acetylneuraminate,ferrocytochrome-b5:oxygen oxidoreductase | Cytidine-5'-Monophosphate-N-Acetyl-Beta-Neuraminate + 2 Ferrocytochrome b5 + 2 H+ + Oxygen + 0.268012 prot_A0A0N4SW65 => CMP-N-glycoloylneuraminate + 2 Ferricytochrome b5 + H2O | cytoplasm | - | Cmas | -
R04215_REV: CTP:N-glycoloylneuraminate cytidylyltransferase (reversible) | CMP-N-glycoloylneuraminate + Diphosphate + 0.268012 prot_A0A0N4SW65 => NeuNGc + Cytidine-5'-Triphosphate | cytoplasm | - | Cmas | -
R04215: CTP:N-glycoloylneuraminate cytidylyltransferase | NeuNGc + Cytidine-5'-Triphosphate + 1.38038 prot_A0A0N4SW65 => CMP-N-glycoloylneuraminate + Diphosphate | cytoplasm | - | Cmas | -
ACNML: N-Acetylneuraminate lyase | N-Acetylneuraminate + 0.915963 prot_standard => N-Acetyl-D-Mannosamine + Pyruvate | cytoplasm | 4.1.3.3 | - | -
AMANK_EXP_1: N-acetyl-D-mannosamine kinase | N-Acetyl-D-Mannosamine + ATP + 66.6658 prot_Q3TCI8 => N-Acetyl-D-Mannosamine 6-Phosphate + ADP + H+ | cytoplasm | 2.7.1.60 | Gne | -
ACNAM9PL: N-Acetylneuraminate 9-phosphate pyruvate-lyase (pyruvate-phosphorylating) | N-Acetyl-D-Mannosamine 6-Phosphate + H2O + Phosphoenolpyruvate + 6.62532 prot_Q3TFB5 => N-Acetylneuraminate 9-Phosphate + Orthophosphate | cytoplasm | 2.5.1.57 | Nans | -
ACNAMPH_EXP_1: N-Acetylneuraminate 9-phosphate phosphohydrolase | N-Acetylneuraminate 9-Phosphate + H2O + 0.161337 prot_Q9CPT3 => N-Acetylneuraminate + Orthophosphate | cytoplasm | 3.1.3.29 | Nanp | -
R01803: N-acetylneuraminate,ferrocytochrome-b5:oxygen oxidoreductase | N-Acetylneuraminate + 2 Ferrocytochrome b5 + 2 H+ + Oxygen + 0.53837 prot_A0A0N4SW65 => NeuNGc + 2 Ferricytochrome b5 + H2O | cytoplasm | 1.14.18.2 | Cmas | -
ACNAMPH_EXP_2: N-Acetylneuraminate 9-phosphate phosphohydrolase | N-Acetylneuraminate 9-Phosphate + H2O + 0.0188638 prot_Q05117 => N-Acetylneuraminate + Orthophosphate | cytoplasm | 3.1.3.29 | Acp5 | -
ACNAMPH_EXP_3: N-Acetylneuraminate 9-phosphate phosphohydrolase | N-Acetylneuraminate 9-Phosphate + H2O + 0.0244081 prot_Q8BP40 => N-Acetylneuraminate + Orthophosphate | cytoplasm | 3.1.3.29 | Acp6 | -
AMANK_EXP_2: N-acetyl-D-mannosamine kinase | N-Acetyl-D-Mannosamine + ATP + 0.0646971 prot_D3YXG2 => N-Acetyl-D-Mannosamine 6-Phosphate + ADP + H+ | cytoplasm | 2.7.1.60 | Nagk | -
ACGAMK: N-acetylglucosamine kinase | N-Acetyl-D-Glucosamine + ATP + 309.385 prot_D3YXG2 => N-Acetyl-D-Glucosamine 6-Phosphate + ADP + H+ | cytoplasm | 2.7.1.59 | Nagk | -
ACGAMPM: Phosphoacetylglucosamine mutase | N-Acetyl-D-Glucosamine 6-Phosphate + 5.61971 prot_Q3TFH8 => N-Acetyl-D-Glucosamine 1-Phosphate | cytoplasm | 5.4.2.3 | Pgm3 | -
ACGAMPM_REV: Phosphoacetylglucosamine mutase (reversible) | N-Acetyl-D-Glucosamine 1-Phosphate + 5.61971 prot_Q3TFH8 => N-Acetyl-D-Glucosamine 6-Phosphate | cytoplasm | 5.4.2.3 | Pgm3 | -
AGDC: N-acetylglucosamine-6-phosphate deacetylase | N-Acetyl-D-Glucosamine 6-Phosphate + H2O + 0.0753625 prot_F6UP77 => Acetate + D-Glucosamine-6-Phosphate | cytoplasm | 3.5.1.25 | Amdhd2 | -
ACGAM6PS: N acetylglucosamine 6 phosphate synthase | Acetyl Coenzyme A + D-Glucosamine-6-Phosphate + 0.194294 prot_A0A2I3BQE3 => N-Acetyl-D-Glucosamine 6-Phosphate + CoA + H+ | cytoplasm | 2.3.1.4 | Gnpnat1 | -
G6PDA_EXP_1: Glucosamine-6-phosphate deaminase | D-Glucosamine-6-Phosphate + H2O + 0.0164687 prot_D6RCJ1 => D-Fructose 6-Phosphate + Ammonium | cytoplasm | 3.5.99.6 | Gnpda2 | -
GF6PTA_EXP_1: Glutamine-fructose-6-phosphate transaminase | D-Fructose 6-Phosphate + L-Glutamine + 3.88369 prot_D3YYE0 => D-Glucosamine-6-Phosphate + L-Glutamate | cytoplasm | 2.6.1.16 | Gfpt1 | -
G6PDA_EXP_2: Glucosamine-6-phosphate deaminase | D-Glucosamine-6-Phosphate + H2O + 0.0208002 prot_A0A494B9X2 => D-Fructose 6-Phosphate + Ammonium | cytoplasm | 3.5.99.6 | Gnpda1 | -
GF6PTA_EXP_2: Glutamine-fructose-6-phosphate transaminase | D-Fructose 6-Phosphate + L-Glutamine + 0.602574 prot_Q9Z2Z9 => D-Glucosamine-6-Phosphate + L-Glutamate | cytoplasm | 2.6.1.16 | Gfpt2 | -
UAGDP_EXP_1: UDP-N-acetylglucosamine diphosphorylase | N-Acetyl-D-Glucosamine 1-Phosphate + H+ + 0.0492391 prot_A0A0R4J085 + Uridine-5'-TrIphosphate => Diphosphate + Uridine-5'-Diphosphate-N-Acetyl-Alpha-D-Glucosamine | cytoplasm | 2.7.7.23 | Uap1 | -
UAG4Ei: UDP-N-acetylglucosamine 4-epimerase | 0.0123294 prot_B1AV53 + Uridine-5'-Diphosphate-N-Acetyl-Alpha-D-Glucosamine => Uridine-5'-Diphosphate-N-Acetyl-D-Galactosamine | cytoplasm | 5.1.3.2, 5.1.3.7 | Gale | -
UAGDP_EXP_2: UDP-N-acetylglucosamine diphosphorylase | N-Acetyl-D-Glucosamine 1-Phosphate + H+ + 1.97126 prot_Q3TW96 + Uridine-5'-TrIphosphate => Diphosphate + Uridine-5'-Diphosphate-N-Acetyl-Alpha-D-Glucosamine | cytoplasm | 2.7.7.23 | Uap1l1 | -
ACGALK2: N-acetylgalactosamine kinase (ITP) | N-Acetyl-D-Galactosamine + Iinosine-5'-Triphosphate + 0.915963 prot_standard => N-Acetyl-D-Galactosamine 1-Phosphate + H+ + Inosine-5'-Diphosphate | cytoplasm | - | - | -
ACNAM9PL2: N-Acetylneuraminate 9-phosphate pyruvate-lyase (pyruvate-phosphorylating) | H2O + D-Mannose 6-Phosphate + Phosphoenolpyruvate + 12.954 prot_Q3TFB5 => 2-Keto-3-Deoxy-D-Glycero-D-Galactononic Acid 9-Phosphate + Orthophosphate | cytoplasm | - | Nans | -
KDNH: 2-keto-3deoxy-D-glycero-D-galactononic acid phosphohydrolase | H2O + 2-Keto-3-Deoxy-D-Glycero-D-Galactononic Acid 9-Phosphate + 0.915963 prot_standard => 2-Keto-3-Deoxy-D-Glycero-D-Galactononic Acid + Orthophosphate | cytoplasm | - | - | -
CHTNASE_EXP_1: CHTNASE | Chitin + 2 H2O + 0.17308 prot_Q91XA9 => 3 N-Acetyl-D-Glucosamine | cytoplasm | - | Chia1 | -
CHTNASE_EXP_2: CHTNASE | Chitin + 2 H2O + 0.148265 prot_Q3TAH6 => 3 N-Acetyl-D-Glucosamine | cytoplasm | - | Mansc1 | -
CHTNASE_EXP_3: CHTNASE | Chitin + 2 H2O + 0.170115 prot_B2RS82 => 3 N-Acetyl-D-Glucosamine | cytoplasm | - | Chit1 | -
CHTNASEe: Chitinase, extracellular | Chitin [extracellular] + 2 H2O [extracellular] + 0.17308 prot_Q91XA9 [cytoplasm] => 3 N-Acetyl-D-Glucosamine [extracellular] | several | - | Chia1 | -
CMPSASn: CMP sialic acid synthase, nuclear | N-Acetylneuraminate [nucleus] + Cytidine-5'-Triphosphate [nucleus] + 0.53837 prot_A0A0N4SW65 [cytoplasm] => Cytidine-5'-Monophosphate-N-Acetyl-Beta-Neuraminate [nucleus] + Diphosphate [nucleus] | several | 2.7.7.43 | Cmas | -
HEX10_EXP_1: Hexokinase (D-glucosamine:ATP) | ATP + D-Glucosamine + 0.00271084 prot_Q6LE83 => ADP + D-Glucosamine-6-Phosphate + H+ | cytoplasm | 2.7.1.1, 2.7.1.8 | Gck | -
HEX10_EXP_2: Hexokinase (D-glucosamine:ATP) | ATP + D-Glucosamine + 0.000960606 prot_E9Q9M6 => ADP + D-Glucosamine-6-Phosphate + H+ | cytoplasm | 2.7.1.1, 2.7.1.8 | Hk2 | -
HEX10_EXP_3: Hexokinase (D-glucosamine:ATP) | ATP + D-Glucosamine + 0.793552 prot_B4YB29 => ADP + D-Glucosamine-6-Phosphate + H+ | cytoplasm | 2.7.1.1, 2.7.1.8 | Hk1 | -
HEX10_EXP_4: Hexokinase (D-glucosamine:ATP) | ATP + D-Glucosamine + 0.533934 prot_Q91W97 => ADP + D-Glucosamine-6-Phosphate + H+ | cytoplasm | 2.7.1.1, 2.7.1.8 | Hkdc1 | -
HEX10_EXP_5: Hexokinase (D-glucosamine:ATP) | ATP + D-Glucosamine + 0.00469355 prot_D3Z2E4 => ADP + D-Glucosamine-6-Phosphate + H+ | cytoplasm | 2.7.1.1, 2.7.1.8 | Hk3 | -
HMR_4124: UDP-D-Glucuronate Carboxy-Lyase (UDP-D-Xylose-Forming) | H+ [endoplasmic_reticulum] + 2.00378 prot_A0A0J9YUC7 [cytoplasm] + Uridine-5'-Diphosphate-Glucuronate [endoplasmic_reticulum] => CO2 [endoplasmic_reticulum] + Uridine-5'-Diphosphate-Alpha-D-Xylose [endoplasmic_reticulum] | several | - | Uxs1 | -
r0113: UDP-N-acetyl-D-glucosamine 2-epimerase Aminosugars metabolism EC:5.1.3.14 | H2O [endoplasmic_reticulum] + 66.6658 prot_Q3TCI8 [cytoplasm] + Uridine-5'-Diphosphate-N-Acetyl-Alpha-D-Glucosamine [endoplasmic_reticulum] => N-Acetyl-D-Mannosamine [endoplasmic_reticulum] + H+ [endoplasmic_reticulum] + Uridine Diphosphate [endoplasmic_reticulum] | several | 3.2.1.183, 5.1.3.14, 5.1.3.7 | Gne | -
r0363_EXP_1: Glycolysis / Glyconeogenesis EC:2.7.1.1 | D-Glucosamine + Iinosine-5'-Triphosphate + 0.793552 prot_B4YB29 => D-Glucosamine-6-Phosphate + H+ + Inosine-5'-Diphosphate | cytoplasm | 2.7.1.1 | Hk1 | -
r0363_EXP_2: Glycolysis / Glyconeogenesis EC:2.7.1.1 | D-Glucosamine + Iinosine-5'-Triphosphate + 0.000960606 prot_E9Q9M6 => D-Glucosamine-6-Phosphate + H+ + Inosine-5'-Diphosphate | cytoplasm | 2.7.1.1 | Hk2 | -
r0363_EXP_3: Glycolysis / Glyconeogenesis EC:2.7.1.1 | D-Glucosamine + Iinosine-5'-Triphosphate + 0.00469355 prot_D3Z2E4 => D-Glucosamine-6-Phosphate + H+ + Inosine-5'-Diphosphate | cytoplasm | 2.7.1.1 | Hk3 | -
r0364_EXP_1: Glycolysis / Glyconeogenesis EC:2.7.1.1 | Deoxyadenosine Triphosphate + D-Glucosamine + 0.793552 prot_B4YB29 => Deoxyadenosine Diphosphate + D-Glucosamine-6-Phosphate + H+ | cytoplasm | 2.7.1.1 | Hk1 | -
r0364_EXP_2: Glycolysis / Glyconeogenesis EC:2.7.1.1 | Deoxyadenosine Triphosphate + D-Glucosamine + 0.000960606 prot_E9Q9M6 => Deoxyadenosine Diphosphate + D-Glucosamine-6-Phosphate + H+ | cytoplasm | 2.7.1.1 | Hk2 | -
r0364_EXP_3: Glycolysis / Glyconeogenesis EC:2.7.1.1 | Deoxyadenosine Triphosphate + D-Glucosamine + 0.00469355 prot_D3Z2E4 => Deoxyadenosine Diphosphate + D-Glucosamine-6-Phosphate + H+ | cytoplasm | 2.7.1.1 | Hk3 | -
r0782: GDP-L-fucose:NADP+ 4-oxidoreductase (3,5-epimerizing) Fructose and mannose metabolism EC:1.1.1.271 | Guanosine-5'-Diphosphate-4-Dehydro-6-Deoxy-Alpha-D-Mannose + H+ + NADH + 13.2881 prot_P23591 => Guanosine-5'-Diphosphate-L-Fucose + NAD+ | cytoplasm | 1.1.1.271 | Gfus | -
r1374_EXP_1: EC:3.2.1.14 | 2 Chitin [extracellular] + H2O [extracellular] + 0.170115 prot_B2RS82 [cytoplasm] => 3 Chitobiose [extracellular] | several | - | Chit1 | -
r1375: Transport reaction | Chitobiose [extracellular] => Chitobiose [lysosome] | several | - | - | -
r0013: Beta-N-acetylhexosaminidase Aminosugars metabolism EC:3.2.1.52 | Chitobiose [lysosome] + H2O [lysosome] + 0.0331668 prot_Q3THQ0 [cytoplasm] + 0.0334845 prot_Q3TXR9 [cytoplasm] + 0.0130753 prot_Q9CU60 [cytoplasm] => 2 N-Acetyl-D-Glucosamine [lysosome] | several | 3.2.1.52 | Hexb and Oga and Hexa | -
r1374_EXP_2: EC:3.2.1.14 | 2 Chitin [extracellular] + H2O [extracellular] + 0.17308 prot_Q91XA9 [cytoplasm] => 3 Chitobiose [extracellular] | several | - | Chia1 | -

Genes: Renbp, Gnpnat1, Nagk, Pgm3, Nans, Nanp, Acp5, Acp6, Cmas, Amdhd2, Gne, Chia1, Mansc1, Chit1, Gnpda2, Gnpda1, Gfpt1, Gfpt2, Gck, Hk2, Hk1, Hkdc1, Hk3, Uxs1, Gale, Uap1, Uap1l1, Hexb, Oga, Hexa, Gfus